One subsystem of Path2Models BMID000000142570, a genome-scale metabolic model of Pseudomonas putida (strain DOT-T1E): 1 reaction and 1 gene.
The model assigns no subsystems; reactions are grouped by the KEGG pathway of their KEGG reaction, so a group may be only a fragment of its pathway. Arrows are two-way because the pipeline did not curate directions.

reaction | equation | compartment | EC | gene rule | PMID
(1S,2R)-1-C-(indol-3-yl)glycerol 3-phosphate D-glyceraldehyde-3-phosphate-lyase | indole + D-glyceraldehyde 3-phosphate ⇌ (1S,2R)-1-C-(indol-3-yl)glycerol 3-phosphate(2-) | intracellular | 4.1.2.8, 4.2.1.20 | T1E_0907 | -

Subsystem: Benzoxazinoid biosynthesis